Cardiolipin Biosynthesis CL(16:0/22:5(7Z,10Z,13Z,16Z,19Z)/22:5(7Z,10Z,13Z,16Z,19Z)/16:0) (SMP0027437, PW028314)

Organism: Homo sapiens
Category: Metabolic

Description:
Cardiolipin (CL) is an important component of the inner mitochondrial membrane where it constitutes about 20% of the total lipid composition. It is essential for the optimal function of numerous enzymes that are involved in mitochondrial energy metabolism. (Wikipedia) Cardiolipin biosynthesis occurs mainly in the mitochondria, but there also exists an alternative synthesis route for CDP-diacylglycerol that takes place in the endoplasmic reticulum. This second route may supplement this pathway. All membrane-localized enzymes are coloured dark green in the image. First, dihydroxyacetone phosphate (or glycerone phosphate) from glycolysis is used by the cytosolic enzyme glycerol-3-phosphate dehydrogenase [NAD(+)] to synthesize sn-glycerol 3-phosphate. Second, the mitochondrial outer membrane enzyme glycerol-3-phosphate acyltransferase esterifies an acyl-group to the sn-1 position of sn-glycerol 3-phosphate to form 1-acyl-sn-glycerol 3-phosphate (lysophosphatidic acid or LPA). Third, the enzyme 1-acyl-sn-glycerol-3-phosphate acyltransferase converts LPA into phosphatidic acid (PA or 1,2-diacyl-sn-glycerol 3-phosphate) by esterifying an acyl-group to the sn-2 position of the glycerol backbone. PA is then transferred to the inner mitochondrial membrane to continue cardiolipin synthesis. Fourth, magnesium-dependent phosphatidate cytidylyltransferase catalyzes the conversion of PA into CDP-diacylglycerol. Fifth, CDP-diacylglycerol--glycerol-3-phosphate 3-phosphatidyltransferase synthesizes phosphatidylglycerophosphate (PGP). Sixth, phosphatidylglycerophosphatase and protein-tyrosine phosphatase dephosphorylates PGP to form phosphatidylglycerol (PG). Last, cardiolipin synthase catalyzes the synthesis of cardiolipin by transferring a phosphatidyl group from a second CDP-diacylglycerol to PG. It requires a divalent metal cation cofactor.

Reactions:
1. NADH + Dihydroxyacetone phosphate + Hydrogen Ion => NAD + Glycerol 3-phosphate; catalyst: Glycerol-3-phosphate dehydrogenase [NAD(+)], cytoplasmic (GPD1)
2. Palmityl-CoA + Glycerol 3-phosphate => Coenzyme A + LPA(16:0/0:0); catalyst: Glycerol-3-phosphate acyltransferase 1, mitochondrial (GPAM)
3. Clupanodonoyl-CoA + LPA(16:0/0:0) => Coenzyme A + PA(16:0/22:5(7Z,10Z,13Z,16Z,19Z)); catalyst: 1-acyl-sn-glycerol-3-phosphate acyltransferase epsilon (AGPAT5)
4. PA(16:0/22:5(7Z,10Z,13Z,16Z,19Z)) + Cytidine triphosphate => CDP-DG(16:0/22:5(7Z,10Z,13Z,16Z,19Z)) + Pyrophosphate; catalyst: Phosphatidate cytidylyltransferase 2 (CDS2); EC 2.7.7.41
5. CDP-DG(16:0/22:5(7Z,10Z,13Z,16Z,19Z)) + Glycerol 3-phosphate => Cytidine monophosphate + PGP(16:0/22:5(7Z,10Z,13Z,16Z,19Z)); catalyst: CDP-diacylglycerol--glycerol-3-phosphate 3-phosphatidyltransferase, mitochondrial (PGS1); EC 2.7.8.5
6. Water + PGP(16:0/22:5(7Z,10Z,13Z,16Z,19Z)) => PG(16:0/22:5(7Z,10Z,13Z,16Z,19Z)) + Phosphate; catalyst: Phosphatidylglycerophosphatase and protein-tyrosine phosphatase 1 (PTPMT1)
7. PG(16:0/22:5(7Z,10Z,13Z,16Z,19Z)) + CDP-DG(22:5(7Z,10Z,13Z,16Z,19Z)/16:0) => Cytidine monophosphate + CL(16:0/22:5(7Z,10Z,13Z,16Z,19Z)/22:5(7Z,10Z,13Z,16Z,19Z)/16:0); catalyst: Cardiolipin synthase (CRLS1)

Linked pathways:
Glycolysis via Dihydroxyacetone phosphate

Proteins:
Phosphatidate cytidylyltransferase 2 (CDS2, O95674); Cardiolipin synthase (CRLS1, Q9UJA2); CDP-diacylglycerol--glycerol-3-phosphate 3-phosphatidyltransferase, mitochondrial (PGS1, Q32NB8); Glycerol-3-phosphate acyltransferase 1, mitochondrial (GPAM, Q9HCL2); Glycerol-3-phosphate dehydrogenase [NAD(+)], cytoplasmic (GPD1, P21695); Phosphatidylglycerophosphatase and protein-tyrosine phosphatase 1 (PTPMT1, Q8WUK0); 1-acyl-sn-glycerol-3-phosphate acyltransferase epsilon (AGPAT5, Q9NUQ2)

Metabolites:
CDP-DG(16:0/22:5(7Z,10Z,13Z,16Z,19Z)); CDP-DG(22:5(7Z,10Z,13Z,16Z,19Z)/16:0); CL(16:0/22:5(7Z,10Z,13Z,16Z,19Z)/22:5(7Z,10Z,13Z,16Z,19Z)/16:0); Clupanodonoyl-CoA; Coenzyme A; Cytidine monophosphate; Cytidine triphosphate; Dihydroxyacetone phosphate; Glycerol 3-phosphate; Hydrogen Ion; LPA(16:0/0:0); NAD; NADH; PA(16:0/22:5(7Z,10Z,13Z,16Z,19Z)); PG(16:0/22:5(7Z,10Z,13Z,16Z,19Z)); PGP(16:0/22:5(7Z,10Z,13Z,16Z,19Z)); Palmityl-CoA; Phosphate; Pyrophosphate; Water

References:
PMID 16678169, PMID 21173190, PMID 22409430, PMID 18238778, PMID 16460752, PMID 24549054, PMID 7772607, PMID 14702039, PMID 17974005